One subsystem of Lactobacillus equi DSM 15833 = JCM 10991 (Tjmoutinho/Lactobacillus), a genome-scale metabolic model of Ligilactobacillus equi DSM 15833 = JCM 10991: 10 reactions and 11 genes.
The model file names no subsystems; reactions are grouped by the subsystem or pathway that their identifiers have in BiGG, VMH, KEGG or MetaCyc, so a group may be only a fragment of its pathway.

1. D-sorbitol-6-phosphate:NAD 2-oxidoreductase, EC 1.1.1.140
   NAD + Sorbitol 6-phosphate <=> NADH + H+ + D-fructose-6-phosphate  (cytosol)
   Genes: 1423740_._3_._peg_._2112 or 1423740_._3_._peg_._2112

2. ATP:6-deoxy-L-galactose 1-phosphotransferase, EC 2.7.1.52
   ATP + L-Fucose <=> ADP + H+ + L-Fucose 1-phosphate  (cytosol)
   Genes: 1423740_._3_._peg_._1088

3. ATP:D-fructose 1-phosphotransferase, EC 2.7.1.3
   ATP + D-Fructose <=> ADP + H+ + D-fructose-1-phosphate  (cytosol)
   Genes: 1423740_._3_._peg_._1937

4. ATP:D-fructose-1-phosphate 6-phosphotransferase, EC 2.7.1.56
   ATP + D-fructose-1-phosphate <=> ADP + H+ + D-fructose-1,6-bisphosphate  (cytosol)
   Genes: 1423740_._3_._peg_._1088 or 1423740_._3_._peg_._2242

5. D-Fructose 1-phosphate D-glyceraldehyde-3-phosphate-lyase, EC 4.1.2.13
   D-fructose-1-phosphate <=> Glycerone-phosphate + D-Glyceraldehyde  (cytosol)
   Genes: 1423740_._3_._peg_._1815

6. L-Rhamnulose-1-phosphate lactaldehyde-lyase, EC 4.1.2.19
   L-Rhamnulose 1-phosphate <=> Glycerone-phosphate + L-Lactaldehyde  (cytosol)
   Genes: 1423740_._3_._peg_._2142 or 1423740_._3_._peg_._1363

7. ATP:D-glyceraldehyde 3-phosphotransferase, EC 2.7.1.28
   ATP + D-Glyceraldehyde <=> ADP + H+ + Glyceraldehyde3-phosphate  (cytosol)
   Genes: 1423740_._3_._peg_._1940

8. L-Rhamnose ketol-isomerase, EC 5.3.1.14
   L-Rhamnose <=> L-Rhamnulose  (cytosol)
   Genes: 1423740_._3_._peg_._2141 or 1423740_._3_._peg_._2141

9. ATP:L-rhamnulose 1-phosphotransferase, EC 2.7.1.5
   ATP + L-Rhamnulose <=> ADP + H+ + L-Rhamnulose 1-phosphate  (cytosol)
   Genes: 1423740_._3_._peg_._2139

10. D-Mannose 6-phosphate 1,6-phosphomutase, EC 5.4.2.8
   D-mannose-6-phosphate <=> D-Mannose1-phosphate  (cytosol)
   Genes: 1423740_._3_._peg_._1779

Subsystem: Fructose and mannose metabolism